Path2Models BMID000000140620: Reactions with no subsystem
Organism: Komagataella pastoris (strain GS115 / ATCC 20864)
22 reactions and 32 genes.

reaction | equation | compartment | EC | gene rule | PMID
O3-acetyl-L-serine:thiosulfate 2-amino-2-carboxyethyltransferase (reducing, L-cysteine-forming) | H(+) + thioredoxin + trioxidosulfanidosulfate(1-) + O-acetyl-L-serine zwitterion <-> thioredoxin disulfide + acetate + L-cysteine zwitterion + HSO(3)(-) | intracellular | 2.5.1.47, 2.5.1.49, 4.2.99.8 | PAS_chr1_3_0273 or PAS_chr2_1_0862 | -
citrate oxaloacetate-lyase (forming acetate from the pro-S carboxymethyl group of citrate) | citrate <-> acetate + oxaloacetate | intracellular | 4.1.3.6 | PAS_chr1_1_0475 | -
R02508 | H(+) + succinate(2-) + cystathionine <-> L-cysteine zwitterion + O-succinyl-L-homoserinate(1-) | intracellular | 2.5.1.48 | PAS_chr2_1_0752 | -
R03157 | CoA + ATP + 3-hydroxypropanoate <-> 3-hydroxypropanoyl-CoA(4-) + ADP + phosphate | intracellular | 3.1.2.4, 6.2.1.- | PAS_chr3_0937 | -
methanol:hydrogen-peroxide oxidoreductase | 2 H2O + formaldehyde <-> methanol + hydrogen peroxide | intracellular | 1.11.1.21, 1.11.1.6, 1.11.1.7 | PAS_chr2_2_0131 | -
Cystathionine L-homocysteine-lyase (deaminating) | H2O + cystathionine <-> homocysteine zwitterion + NH4(+) + pyruvate | intracellular | 4.4.1.8 | PAS_chr2_1_0358 | -
2-Acetolactate pyruvate-lyase (carboxylating) | pyruvate + 2-Hydroxyethyl-ThPP <-> H(+) + 2-acetyllactate + Thiamine diphosphate | intracellular | 2.2.1.6 | PAS_chr2_1_0864 or PAS_chr4_0228 | -
pyruvate:NAD+ 2-oxidoreductase (CoA-acetylating) | CoA + pyruvate + NAD(+) <-> NADH(2-) + CO(2) + acetyl-CoA(4-) | intracellular | 1.2.1.-, 1.2.1.51, 1.2.4.1, 1.8.1.4, 2.3.1.12 | PAS_chr1_1_0050 or PAS_chr1_4_0593 or PAS_chr2_2_0048 or PAS_chr2_2_0294 | -
Acetyl-CoA:carbon-dioxide ligase (ADP-forming) | acetyl-CoA(4-) + Carboxybiotin-carboxyl-carrier protein <-> malonyl-CoA(5-) + Holo-[carboxylase] | intracellular | 6.4.1.2 | PAS_chr1_4_0249 | -
biotin-carboxyl-carrier-protein:carbon-dioxide ligase (ADP-forming) | ATP + bicarbonate + Holo-[carboxylase] <-> Carboxybiotin-carboxyl-carrier protein + ADP + phosphate | intracellular | 6.3.4.14 | PAS_chr1_4_0249 | -
2-Oxoglutarate dehydrogenase complex | CoA + 2-oxoglutarate + NAD(+) <-> NADH(2-) + CO(2) + succinyl-CoA(5-) | intracellular | 1.2.1.52, 1.2.4.2, 1.8.1.4, 2.3.1.61 | PAS_chr1_3_0094 or PAS_chr2_1_0089 or PAS_chr2_2_0048 | -
2-oxoglutarate:[dihydrolipoyllysine-residue succinyltransferase]-lipoyllysine 2-oxidoreductase (decarboxylating, acceptor-succinylating) | 2 H(+) + 2-oxoglutarate + Enzyme N6-(lipoyl)lysine <-> CO(2) + [Dihydrolipoyllysine-residue succinyltransferase] S-succinyldihydrolipoyllysine | intracellular | 1.2.4.2 | PAS_chr1_3_0094 or PAS_chr2_1_0089 or PAS_chr2_2_0048 | -
(1R,2S)-1-hydroxybutane-1,2,4-tricarboxylate:NAD+ oxidoreductase (decarboxylating) | H(+) + oxalo-glutarate <-> CO(2) + 2-oxoadipate(2-) | intracellular | 1.1.1.87 | PAS_chr2_2_0168 | -
RXN-13158.c | NAD(+) + (2R,3S)-3-isopropylmalate(2-) <-> NADH(2-) + CO(2) + 4-methyl-2-oxopentanoate | intracellular | 1.1.1.85 | PAS_chr3_0039 | -
2-Propyn-1-al:NAD+ oxidoreductase | H2O + prop-2-ynal + NAD(+) <-> 2 H(+) + NADH(2-) + propynoate | intracellular | 1.2.1.3 | PAS_chr1_4_0064 or PAS_chr2_1_0853 or PAS_chr3_0987 or PAS_chr4_0043 | -
(1R,2S)-1-hydroxybutane-1,2,4-tricarboxylate:NAD+ oxidoreductase (decarboxylating) | H(+) + NADH(2-) + oxalo-glutarate <-> NAD(+) + (1R,2S)-homoisocitrate | intracellular | 1.1.1.155, 1.1.1.87 | PAS_chr2_2_0168 | -
L-Histidinol:NAD+ oxidoreductase | 3 H(+) + 2 NADH(2-) + L-histidine zwitterion <-> L-histidinol(1+) + H2O + 2 NAD(+) | intracellular | 1.1.1.23 | PAS_chr1_4_0160 | -
citrate hydroxymutase | isocitrate(3-) <-> citrate | intracellular | 4.2.1.3 | PAS_chr1_3_0104 or PAS_chr3_0659 | -
squalene synthase | H(+) + 2 Farnesyl diphosphate + NADPH <-> 2 diphosphate(3-) + squalene + NADP(+) | intracellular | 2.5.1.21 | PAS_chr3_0317 | -
succinate:acceptor oxidoreductase | AH2 + fumarate(2-) <-> succinate(2-) + an oxidized electron acceptor | intracellular | 1.3.99.1 | PAS_chr1_4_0487 or PAS_chr2_2_0283 or PAS_chr3_0424 or PAS_chr3_1111 or PAS_chr4_0733 | -
3-isopropylmalate dehydratase | (2S)-2-isopropylmalate(2-) <-> (2R,3S)-3-isopropylmalate(2-) | intracellular | 4.2.1.33 | PAS_chr2_1_0368 | -
BIOMASS_REACTION | glycine + L-tyrosine zwitterion + L-aspartate(1-) + L-lysinium(1+) + L-threonine zwitterion + L-isoleucine zwitterion + L-leucine zwitterion + L-valine zwitterion + L-argininium(1+) + L-asparagine zwitterion + glutamate(1-) + L-glutamine zwitterion + L-proline + L-histidine zwitterion + L-alanine zwitterion + L-serine + L-cysteine zwitterion + L-methionine zwitterion + L-phenylalanine + L-tryptophan zwitterion + AMP + GMP(3-) + CMP + UMP(2-) + dAMP + dGMP(2-) + dCMP(2-) + dTMP + glycogen + ATP -> ADP + phosphate + biomass | biomass | - | - | -